AGORA2 Acinetobacter baumannii AB 1582 8: Beta-alanine metabolism
Organism: Acinetobacter baumannii AB 1582 8
5 reactions and 9 genes.

reaction | equation | compartment | EC | gene rule | PMID
ABUTD: Aminobutyraldehyde Dehydrogenase | 4-Aminobutanal + Water + Nicotinamide adenine dinucleotide → 4-Aminobutanoate + 2 proton + Nicotinamide adenine dinucleotide - reduced | cytosol | 1.2.1.-, 1.2.1.19, 1.2.1.3 | B741_RS0107130 or B741_RS0104210 or B741_RS0111090 or B741_RS0103645 or B741_RS0116035 or B741_RS0112520 or B741_RS0114445 | -
ABUTR: 4-Aminobutyraldehyde:nad[c]+ oxidoreductase | 4-Aminobutanal + Water + Nicotinamide adenine dinucleotide phosphate ⇌ 4-Aminobutanoate + 2 proton + Nicotinamide adenine dinucleotide phosphate - reduced | cytosol | 1.2.1.3 | B741_RS0116035 or B741_RS0103645 or B741_RS0111090 or B741_RS0107130 or B741_RS0104210 or B741_RS0114445 or B741_RS0112520 | -
ASP1DC: Aspartate 1-Decarboxylase | L-aspartate + proton → beta-alanine + Carbon dioxide | cytosol | 4.1.1.11, 4.1.1.15 | 1221245.3.1105.peg | -
APATr: B-alanine-pyruvate aminotransferase | beta-alanine + Pyruvate ⇌ L-alanine + 3-oxopropanoate | cytosol | 2.6.1.18 | B741_RS0101545 | -
BAMPPALDOX: Beta-Aminopropion Aldehyde:NAD+ Oxidoreductase | beta-Aminopropion aldehyde + Water + Nicotinamide adenine dinucleotide → beta-alanine + 2 proton + Nicotinamide adenine dinucleotide - reduced | cytosol | - | B741_RS0103645 or B741_RS0111090 or B741_RS0116035 or B741_RS0104210 or B741_RS0107130 or B741_RS0114445 or B741_RS0112520 | -

Genes: B741_RS0107130, B741_RS0104210, B741_RS0111090, B741_RS0103645, B741_RS0116035, B741_RS0112520, B741_RS0114445, B741_RS0101545, 1221245.3.1105.peg